Galactose metabolism in Streptococcus agalactiae MRI Z1 204
Subsystem of AGORA2 Streptococcus agalactiae MRI Z1 204, a genome-scale metabolic model of Streptococcus agalactiae MRI Z1 204, version 2.01. It holds 8 reactions and 9 genes.

1. 2-dehydro-3-deoxy-6-phosphogalactonate aldolase (DDPGALA), EC 4.1.2.21
   2-Dehydro-3-deoxy-D-galactonate 6-phosphate ⇌ Glyceraldehyde 3-phosphate + Pyruvate  (cytosol)
   Genes: folB or SAG0117_RS0103315

2. Tagatose-bisphosphate aldolase (TGBPA), EC 4.1.2.40
   D-Tagatose 1,6-biphosphate ⇌ Dihydroxyacetone phosphate + Glyceraldehyde 3-phosphate  (cytosol)
   Genes: SAG0117_RS0102220

3. galactose-6-phosphate isomerase (GAL6PI), EC 5.3.1.26
   6-Phospho-D-galactose ⇌ D-Tagatose 6-phosphate  (cytosol)
   Genes: SAG0117_RS0102205 or SAG0117_RS0102210

4. Galactokinase (GALK), EC 2.7.1.6
   ATP + D-Galactose → ADP + D-galactopyranose 1-phosphate + H+  (cytosol)

5. Galactose-1-Phosphate Uridylyltransferase (GALT), EC 2.7.7.10, 2.7.7.64
   D-galactopyranose 1-phosphate + H+ + UTP ⇌ Diphosphate + UDP-D-galactose(2-)  (cytosol)
   Genes: SAG0117_RS0101365

6. UDPglucose 4-Epimerase (UDPG4E), EC 5.1.3.2
   UDPglucose ⇌ UDP-D-galactose(2-)  (cytosol)
   Genes: SAG0117_RS0102245

7. UDPglucose-Hexose-1-Phosphate Uridylyltransferase (UGLT), EC 2.7.7.12
   D-galactopyranose 1-phosphate + UDPglucose ⇌ D-Glucose 1-phosphate + UDP-D-galactose(2-)  (cytosol)

8. UTP-Glucose-1-Phosphate Uridylyltransferase (GALU), EC 2.7.7.9
   D-Glucose 1-phosphate + H+ + UTP ⇌ Diphosphate + UDPglucose  (cytosol)
   Genes: SAG0117_RS0100270 or galU